One subsystem of SRR9220676.asm1 (Gibbons-Lab/2021_microbiome_course_data), a genome-scale metabolic model of an organism or community that the file does not name: 13 reactions and 11 genes.
The model file names no subsystems; reactions are grouped by the subsystem or pathway that their identifiers have in BiGG, VMH, KEGG or MetaCyc, so a group may be only a fragment of its pathway.

- Acetaldehyde + Acetyl-CoA + H+ + NADH ⇌ S-acetoin + CoA + NAD+ in the cytosol. AAAN, encoded by k141_140_13.
- Butanol + NADP+ → Butanal + H+ + NADPH in the cytosol. Alcohol dehydrogenase (butanol) NADP depnedent (EC 1.1.1.-, 1.1.1.1, 1.1.1.188, 1.1.1.2, 1.1.1.21), encoded by k141_111_110.
- Butanal + H+ + NADH ⇌ 1-Butanol + NAD+ in the cytosol. Butanol synthase (EC 1.1.1.-), encoded by k141_105_103 or k141_105_225 or k141_105_85 or k141_111_110.
- Butanal + H+ + NADPH → 1-Butanol + NADP+ in the cytosol. Butanol synthase (NADPH) (EC 1.1.1.-, 1.1.1.1, 1.1.1.188, 1.1.1.2, 1.1.1.21), encoded by k141_111_110.
- (R)-3-Hydroxybutanoate + NAD+ ⇌ Acetoacetate + H+ + NADH in the cytosol. 3-HYDROXYBUTYRATE-DEHYDROGENASE-RXN (EC 1.1.1.30), encoded by k141_105_225.
- Butanoyl-CoA + H+ + NADPH → Butanal + CoA + NADP+ in the cytosol. BNOCA, encoded by k141_111_110.
- Butanoyl-CoA + H+ + NADH → Butanal + CoA + NAD+ in the cytosol. Butyryl-coA reductase (NADH) (EC 1.2.1.10, 1.2.1.57, 1.2.1.87), encoded by k141_111_110.
- R R 2 3 Butanediol + NAD+ ⇌ R Acetoin + H+ + NADH in the cytosol. R R  butanediol dehydrogenase (EC 1.1.1.4), encoded by k141_105_235 or k141_51_40 or k141_87_140.
- R Acetoin + NAD+ → Diacetyl + H+ + NADH in the cytosol. Acetoin dehydrogenase (EC 1.1.1.303), encoded by k141_140_10.
- Diacetyl + NADH + H+ → R Acetoin + NAD+ in the cytosol. ACTD_1, encoded by k141_121_28.
- Diacetyl + NADH + H+ → S-acetoin + NAD+ in the cytosol. SAOR, encoded by k141_121_28.
- CO2 + H2O ⇌ H+ + Bicarbonate in the cytosol. HCO3 equilibration reaction (EC 4.2.1.1), spontaneous (no gene).
- Butanoyl-CoA + Phosphate ⇌ Butanoyl phosphate + CoA in the cytosol. Phosphate butyryltransferase (EC 2.3.1.19), encoded by k141_123_325.

Genes: k141_140_13, k141_140_10, k141_121_28, k141_111_110, k141_105_225, k141_105_235, k141_51_40, k141_87_140, k141_105_103, k141_105_85, k141_123_325

Subsystem: Butanoate metabolism